Path2Models BMID000000142503: Butanoate metabolism
Organism: Cronobacter sakazakii ES15
19 reactions and 28 genes.
The model assigns no subsystems; reactions are grouped by the KEGG pathway of their KEGG reaction, so a group may be only a fragment of its pathway. Arrows are two-way because the pipeline did not curate directions.

reaction | equation | compartment | EC | gene rule | PMID
Butanoyl-CoA:oxygen 2-oxidoreductase | H(+) + crotonoyl-CoA(4-) + FADH2 ⇌ H(+) + butanoyl-CoA + FAD | intracellular | 1.3.3.6, 1.3.8.1, 1.3.8.7, 1.3.99.-, 1.3.99.2, 1.3.99.3 | ES15_3117 | -
butanal:NAD+ oxidoreductase (CoA-acylating) | H(+) + NADH(2-) + butanoyl-CoA ⇌ butanal + CoA + NAD(+) | intracellular | 1.2.1.10, 1.2.1.57 | ES15_1765 | -
(S)-3-Hydroxybutanoyl-CoA:NAD+ oxidoreductase | H(+) + NADH(2-) + acetoacetyl-CoA(4-) ⇌ (S)-3-hydroxybutanoyl-CoA(4-) + NAD(+) | intracellular | 1.1.1.157, 1.1.1.211, 1.1.1.35 | ES15_1139 or ES15_3645 | -
(S)-3-Hydroxybutanoyl-CoA hydro-lyase | H2O + crotonoyl-CoA(4-) ⇌ (S)-3-hydroxybutanoyl-CoA(4-) | intracellular | 4.2.1.-, 4.2.1.116, 4.2.1.17, 4.2.1.55 | ES15_1139 or ES15_3645 | -
(S)-3-Hydroxybutanoyl-CoA 3-epimerase | (R)-3-hydroxybutanoyl-CoA(4-) ⇌ (S)-3-hydroxybutanoyl-CoA(4-) | intracellular | 5.1.2.3 | ES15_1139 or ES15_3645 | -
(S)-3-Hydroxybutanoyl-CoA:NADP+ oxidoreductase | H(+) + acetoacetyl-CoA(4-) + NADPH ⇌ (S)-3-hydroxybutanoyl-CoA(4-) + NADP(+) | intracellular | 1.1.1.157, 1.1.1.35 | ES15_1139 or ES15_3645 | -
Succinate-semialdehyde:NADP+ oxidoreductase | 2 H(+) + succinate(2-) + NADPH ⇌ 4-oxobutanoate + H2O + NADP(+) | intracellular | 1.2.1.16, 1.2.1.79 | ES15_3576 | -
Succinate-semialdehyde:NAD+ oxidoreductase | 2 H(+) + NADH(2-) + succinate(2-) ⇌ 4-oxobutanoate + H2O + NAD(+) | intracellular | 1.2.1.16, 1.2.1.24 | ES15_3576 | -
(R,R)-Butane-2,3-diol:NAD+ oxidoreductase | H(+) + NADH(2-) + (R)-acetoin ⇌ (R,R)-butane-2,3-diol + NAD(+) | intracellular | 1.1.1.4 | ES15_1123 | -
(R)-Acetoin:NAD+ oxidoreductase | H(+) + NADH(2-) + butane-2,3-dione ⇌ (R)-acetoin + NAD(+) | intracellular | 1.1.1.303, 1.1.1.4, 1.1.1.5 | ES15_1123 | -
2-Acetolactate carboxy-lyase | H(+) + 2-acetyllactate ⇌ CO(2) + (R)-acetoin | intracellular | 4.1.1.5 | ES15_1121 | -
pyruvate:pyruvate acetaldehydetransferase (decarboxylating) | H(+) + 2 pyruvate ⇌ CO(2) + 2-acetyllactate | intracellular | 2.2.1.6, 4.1.3.18 | ES15_1122 or ES15_3243 or ES15_3244 or ES15_3711 or ES15_3712 | -
pyruvate:ferredoxin 2-oxidoreductase (CoA-acetylating) | H(+) + CO(2) + reduced ferredoxin + acetyl-CoA(4-) ⇌ CoA + oxidized ferredoxin + pyruvate | intracellular | 1.2.7.-, 1.2.7.1 | ES15_1810 or ES15_2537 or ES15_3206 or ES15_3207 or ES15_3208 or ES15_1868 | -
Acetyl-CoA:formate C-acetyltransferase | CoA + pyruvate ⇌ acetyl-CoA(4-) + formate | intracellular | 1.97.1.4, 2.3.1.54 | ES15_1810 or ES15_2537 or ES15_3206 or ES15_3207 or ES15_3208 | -
Acetyl-CoA:acetyl-CoA C-acetyltransferase | CoA + acetoacetyl-CoA(4-) ⇌ 2 acetyl-CoA(4-) | intracellular | 2.3.1.16, 2.3.1.9 | ES15_0718 | -
4-aminobutyrate transaminase (pyruvate dependent) | 4-oxobutanoate + L-alanine zwitterion ⇌ 4-aminobutanoate + pyruvate | intracellular | 2.6.1.-, 2.6.1.96 | ES15_0214 | -
4-aminobutanoate:2-oxoglutarate aminotransferase | 4-oxobutanoate + L-glutamate ⇌ 4-aminobutanoate + 2-oxoglutarate | intracellular | 2.6.1.19 | ES15_0214 | -
Butanoyl-CoA:(acceptor) 2,3-oxidoreductase | H(+) + NADH(2-) + crotonoyl-CoA(4-) ⇌ butanoyl-CoA + NAD(+) | intracellular | 1.3.1.44, 1.3.8.1, 1.3.99.2 | ES15_3117 | -
Succinate:ubiquinone oxidoreductase | succinate(2-) + Ubiquinone ⇌ Ubiquinol + fumarate(2-) | intracellular | 1.3.5.1 | ES15_0468 or ES15_0469 or ES15_0470 or ES15_0471 or ES15_2705 or ES15_2706 or ES15_2707 or ES15_2708 | -